Porphyrin and chlorophyll metabolism in Thiopseudomonas alkaliphila
Subsystem of KBase model GCF_001267175.1, a genome-scale metabolic model of Thiopseudomonas alkaliphila. It holds 29 reactions and 21 genes.
The model file names no subsystems; reactions are grouped by the subsystem or pathway that their identifiers have in BiGG, VMH, KEGG or MetaCyc, so a group may be only a fragment of its pathway.

1. Uroporphyrinogen I carboxy-lyase, EC 4.1.1.37
   4 H+ + UroporphyrinogenI <=> 4 CO2 + CoproporphyrinogenI  (cytosol)
   Genes: hemE [AKN87_RS09100]

2. 5-aminolevulinate hydro-lyase (adding 5-aminolevulinate and cyclizing; porphobilinogen-forming), EC 4.2.1.24
   2 5-Aminolevulinate => 2 H2O + H+ + Porphobilinogen  (cytosol)
   Genes: hemB [AKN87_RS10260]

3. porphobilinogen:(4-[2-carboxyethyl]-3-[carboxymethyl]pyrrol-2-yl)methyltransferase (hydrolysing), EC 2.5.1.61, 4.3.1.8
   H2O + 4 Porphobilinogen => 4 NH3 + Hydroxymethylbilane  (cytosol)
   Genes: hemC [AKN87_RS10750]

4. Hydroxymethylbilane hydro-lyase(cyclizing), EC 4.2.1.75
   Hydroxymethylbilane <=> H2O + UroporphyrinogenIII  (cytosol)
   Genes: AKN87_RS10745

5. Uroporphyrinogen-III carboxy-lyase, EC 4.1.1.37
   4 H+ + UroporphyrinogenIII <=> 4 CO2 + CoproporphyrinogenIII  (cytosol)
   Genes: hemE [AKN87_RS09100]

6. coproporphyrinogen-III:S-adenosyl-L-methionine oxidoreductase(decarboxylating), EC 1.3.98.3, 1.3.99.22
   2 S-Adenosyl-L-methionine + CoproporphyrinogenIII <=> 2 CO2 + 2 L-Methionine + ProtoporphyrinogenIX + 2 5'-Deoxyadenosine  (cytosol)
   Genes: hemN [AKN87_RS00035]

7. Coproporphyrinogen:oxygen oxidoreductase(decarboxylating), EC 1.3.3.3
   O2 + 2 H+ + CoproporphyrinogenIII <=> 2 H2O + 2 CO2 + ProtoporphyrinogenIX  (cytosol)
   Genes: hemF [AKN87_RS08345]

8. Protoporphyrinogen-IX:oxygen oxidoreductase, EC 1.3.3.4
   3 O2 + 2 ProtoporphyrinogenIX => 6 H2O + 2 Protoporphyrin  (cytosol)

9. protoheme ferro-lyase (protoporphyrin-forming), EC 4.99.1.1
   Protoporphyrin + Fe2+ <=> Heme + 2 H+  (cytosol)
   Genes: hemH [AKN87_RS06095]

10. L-threonine-O-3-phosphate carboxy-lyase, EC 4.1.1.81
   H+ + L-Threonine phosphate => CO2 + (R)-1-Aminopropan-2-yl phosphate  (cytosol)
   Genes: cobD [AKN87_RS04530]

11. adenosylcobyric acid:(R)-1-aminopropan-2-yl phosphate ligase, EC 6.3.1.10
   ATP + (R)-1-Aminopropan-2-yl phosphate + Adenosylcobyric acid <=> ADP + Phosphate + H+ + Adenosyl cobinamide phosphate  (cytosol)
   Genes: cbiB [AKN87_RS04525]

12. Adenosyl cobinamide kinase, EC 2.7.1.156
   ATP + Adenosyl cobinamide <=> ADP + H+ + Adenosyl cobinamide phosphate  (cytosol)
   Genes: cobU [AKN87_RS05000]

13. Adenosyl cobinamide phosphate guanyltransferase, EC 2.7.7.62
   GTP + Adenosyl cobinamide phosphate <=> PPi + H+ + Adenosylcobinamide-GDP  (cytosol)
   Genes: cobU [AKN87_RS05000]

14. Adenosylcobalamin 5'-phosphate synthase, EC 2.7.8.26
   alpha-Ribazole + Adenosylcobinamide-GDP => H+ + GMP + Calomide  (cytosol)

15. rxn04413, EC 2.7.1.156
   GTP + Adenosyl cobinamide <=> GDP + H+ + Adenosyl cobinamide phosphate  (cytosol)
   Genes: cobU [AKN87_RS05000]

16. (S)-4-Amino-5-oxopentanoate 4,5-aminomutase, EC 5.4.3.8
   5-Aminolevulinate <=> L-Glutamate1-semialdehyde  (cytosol)
   Genes: hemL [AKN87_RS00205]

17. L-glutamate-semialdehyde: NADP+ oxidoreductase(L-glutamyl-tRNA(Glu)-forming), EC 1.2.1.70
   NADPH + H+ + L-Glutamyl-tRNA-Glu <=> NADP + L-Glutamate1-semialdehyde + tRNA-Glu  (cytosol)
   Genes: hemA [AKN87_RS04150]

18. L-Glutamate:tRNA(Glu) ligase (AMP-forming), EC 6.1.1.17, 6.1.1.24
   ATP + L-Glutamate + tRNA-Glu => PPi + AMP + H+ + L-Glutamyl-tRNA-Glu  (cytosol)
   Genes: gltX [AKN87_RS02890]

19. hydrogenobyrinic-acid-a,c-diamide:cobalt cobalt-ligase (ADP-forming), EC 6.6.1.2
   H2O + ATP + Co2+ + Hydrogenobyrinate diamide <=> ADP + Phosphate + 2 H+ + Cob(II)yrinate diamide  (cytosol)
   Genes: AKN87_RS07785 or AKN87_RS07790

20. cob(II)yrinic acid-a,c-diamide:FMN oxidoreductase, EC 1.16.8.1
   FMNH2 + 2 Cob(II)yrinate diamide <=> FMN + 3 H+ + 2 Cob(I)yrinate diamide  (cytosol)
   Genes: bluB [AKN87_RS04560]

21. ATP:cob(I)yrinic acid-a,c-diamide Cobeta-adenosyltransferase, EC 2.5.1.17
   ATP + H+ + Cob(I)yrinate diamide <=> Triphosphate + Adenosyl cobyrinate diamide  (cytosol)
   Genes: cobO [AKN87_RS04550]

22. ATP:cobinamide Cobeta-adenosyltransferase, EC 2.5.1.17
   ATP + H+ + Cobinamide <=> Triphosphate + Adenosyl cobinamide  (cytosol)
   Genes: cobO [AKN87_RS04550]

23. adenosylcobyric acid:(R)-1-aminopropan-2-ol ligase (ADP-forming), EC 6.3.1.10
   ATP + 1-Aminopropan-2-ol + Adenosylcobyric acid <=> ADP + Phosphate + H+ + Adenosyl cobinamide  (cytosol)
   Genes: cbiB [AKN87_RS04525]

24. adenosylcobyric acid synthase (glutamine-hydrolysing), EC 6.3.5.10
   4 H2O + 4 ATP + 4 L-Glutamine + Adenosyl cobyrinate diamide <=> 4 ADP + 4 Phosphate + 4 L-Glutamate + 4 H+ + Adenosylcobyric acid  (cytosol)
   Genes: AKN87_RS04555

25. Nicotinate-nucleotide:dimethylbenzimidazole phospho-D-ribosyltransferase, EC 2.4.2.21
   Nicotinate ribonucleotide + Dimethylbenzimidazole <=> H+ + Niacin + alpha-Ribazole 5'-phosphate  (cytosol)
   Genes: cobT [AKN87_RS04995]

26. alpha-ribazole 5-phosphate phosphatase, EC 3.1.3.73
   H2O + alpha-Ribazole 5'-phosphate => Phosphate + alpha-Ribazole  (cytosol)
   Genes: AKN87_RS04990

27. S-Adenosyl-L-methionine:uroporphyrin-III C-methyltransferase, EC 4.99.1.4
   2 H+ + Siroheme <=> Sirohydrochlorin + Fe2+  (cytosol)
   Genes: cysG [AKN87_RS09250]

28. Fe(II):oxygen oxidoreductase, EC 1.16.3.1
   2 H2O + 4 fe3 => O2 + 4 H+ + 4 Fe2+  (cytosol)

29. S-Adenosyl-L-methionine:uroporphyrin-III C-methyltransferase, EC 1.3.1.76
   NAD + Precorrin 2 => NADH + 2 H+ + Sirohydrochlorin  (cytosol)